A KEGG organism pathway
Organism: Polaribacter batillariae (Prokaryotes > Bacteria > Bacteroidota > Polaribacter)
The steps and any description are KEGG's general ones. This genome's genes are matched to them by orthology.

[Reaction sequence 1]
1. D-Galacturonate <=> D-Tagaturonate (R01983, EC 5.3.1.12). Catalysed by glucuronate isomerase: uxaC (JL193_04025).
2. D-Tagaturonate <=> D-Altronate. D-Altronate + NAD+ <=> D-Tagaturonate + NADH + H+ (R02555, EC 1.1.1.58). Catalysed by tagaturonate reductase: JL193_16720.
3. D-Altronate <=> 2-Dehydro-3-deoxy-D-gluconate. D-Altronate <=> 2-Dehydro-3-deoxy-D-gluconate + H2O (R01540, EC 4.2.1.7). Catalysed by altronate hydrolase: JL193_16715.
4. 2-Dehydro-3-deoxy-D-gluconate <=> 2-Dehydro-3-deoxy-6-phospho-D-gluconate. ATP + 2-Dehydro-3-deoxy-D-gluconate <=> ADP + 2-Dehydro-3-deoxy-6-phospho-D-gluconate (R01541, EC 2.7.1.45). Catalysed by 2-dehydro-3-deoxygluconokinase: JL193_03655.
5. 2-Dehydro-3-deoxy-6-phospho-D-gluconate <=> Pyruvate + D-Glyceraldehyde 3-phosphate. 2-Dehydro-3-deoxy-6-phospho-D-gluconate <=> D-Glyceraldehyde 3-phosphate + Pyruvate (R05605, EC 4.1.2.14). Catalysed by 2-dehydro-3-deoxyphosphogluconate aldolase / (4S)-4-hydroxy-2-oxoglutarate aldolase: JL193_03650.

[Reaction sequence 2]
1. Nitrate => Nitrite. Nitrite + Acceptor + H2O <=> Nitrate + Reduced acceptor (R00798, EC 1.7.99.-). Catalysed by nitrate reductase (cytochrome): JL193_09410; nitrate reductase (cytochrome), electron transfer subunit: JL193_09405. Alternatively: 2 Ferrocytochrome + Nitrate <=> 2 Ferricytochrome + Nitrite + H2O (R03071, EC 1.9.6.1). Catalysed by nitrate reductase (cytochrome): JL193_09410.
2. Nitrite <=> Ammonia. Ammonia + 2 H2O + 6 Ferricytochrome c <=> Nitrite + 6 Ferrocytochrome c + 6 H+ (R05712, EC 1.7.2.2). Catalysed by nitrite reductase (cytochrome c-552): nrfA (JL193_07990); cytochrome c nitrite reductase small subunit: nrfH (JL193_07995).

[Reaction sequence 3]
1. Acetyl-CoA <=> Acetyl phosphate. Acetyl-CoA + Orthophosphate <=> CoA + Acetyl phosphate (R00230, EC 2.3.1.8). Catalysed by phosphate acetyltransferase: pta (JL193_02400).
2. Acetyl phosphate <=> Acetate. ATP + Acetate <=> ADP + Acetyl phosphate (R00315, EC 2.7.2.1). Catalysed by acetate kinase: JL193_02405.

[Reaction sequence 4]
1. Phosphoenolpyruvate + CO2 <=> Oxaloacetate. Orthophosphate + Oxaloacetate <=> H2O + Phosphoenolpyruvate + CO2 (R00345, EC 4.1.1.31). Catalysed by phosphoenolpyruvate carboxylase: JL193_11480.
2. Oxaloacetate <=> (S)-Malate. (S)-Malate + NAD+ <=> Oxaloacetate + NADH + H+ (R00342, EC 1.1.1.37). Catalysed by malate dehydrogenase: mdh (JL193_04845).

[Reaction sequence 5 (genes listed for only part of it)]
1. CO2 + D-Ribulose 1,5-bisphosphate <=> 3-Phospho-D-glycerate. Reaction R00024. No gene is listed for this step.
2. 3-Phospho-D-glycerate <=> 3-Phospho-D-glyceroyl phosphate. ATP + 3-Phospho-D-glycerate <=> ADP + 3-Phospho-D-glyceroyl phosphate (R01512, EC 2.7.2.3). Catalysed by phosphoglycerate kinase: JL193_07790.
3. 3-Phospho-D-glyceroyl phosphate <=> D-Glyceraldehyde 3-phosphate. D-Glyceraldehyde 3-phosphate + Orthophosphate + NAD+ <=> 3-Phospho-D-glyceroyl phosphate + NADH + H+ (R01061, EC 1.2.1.12). Catalysed by glyceraldehyde 3-phosphate dehydrogenase (phosphorylating): gap (JL193_06475), gap (JL193_14975), JL193_15150.
4. D-Glyceraldehyde 3-phosphate <=> Glycerone phosphate (R01015, EC 5.3.1.1). Catalysed by triosephosphate isomerase (TIM): JL193_15320.
5. D-Glyceraldehyde 3-phosphate + Glycerone phosphate <=> D-Fructose 1,6-bisphosphate. D-Fructose 1,6-bisphosphate <=> Glycerone phosphate + D-Glyceraldehyde 3-phosphate (R01068, EC 4.1.2.13). Catalysed by fructose-bisphosphate aldolase, class II: fbaA (JL193_12030).
6. D-Fructose 1,6-bisphosphate <=> D-Fructose 6-phosphate. D-Fructose 1,6-bisphosphate + H2O <=> D-Fructose 6-phosphate + Orthophosphate (R00762, EC 3.1.3.11). Catalysed by fructose-1,6-bisphosphatase I: fbp (JL193_05535).
7. D-Fructose 6-phosphate + D-Glyceraldehyde 3-phosphate <=> D-Erythrose 4-phosphate + D-Xylulose 5-phosphate (R01067, EC 2.2.1.1). Catalysed by transketolase: JL193_00540, JL193_00760.
8. D-Erythrose 4-phosphate + Glycerone phosphate <=> Sedoheptulose 1,7-bisphosphate. Sedoheptulose 1,7-bisphosphate <=> Glycerone phosphate + D-Erythrose 4-phosphate (R01829, EC 4.1.2.13). Catalysed by fructose-bisphosphate aldolase, class II: fbaA.
9. From the product of step 7: D-Erythrose 4-phosphate + D-Fructose 6-phosphate <=> Sedoheptulose 7-phosphate + D-Glyceraldehyde 3-phosphate. Sedoheptulose 7-phosphate + D-Glyceraldehyde 3-phosphate <=> D-Erythrose 4-phosphate + D-Fructose 6-phosphate (R08575, EC 2.2.1.2). Catalysed by transaldolase: fsa (JL193_15580).
10. From the product of step 8: Sedoheptulose 1,7-bisphosphate <=> Sedoheptulose 7-phosphate. Reaction R01845. No gene is listed for this step.
11. Sedoheptulose 7-phosphate + D-Glyceraldehyde 3-phosphate <=> D-Ribose 5-phosphate + D-Xylulose 5-phosphate (R01641, EC 2.2.1.1). Catalysed by transketolase: JL193_00540, JL193_00760.
12. D-Ribose 5-phosphate <=> D-Ribulose 5-phosphate (R01056, EC 5.3.1.6). Catalysed by ribose 5-phosphate isomerase B: rpiB (JL193_09225).
13. From the product of step 11: D-Xylulose 5-phosphate <=> D-Ribulose 5-phosphate. Reaction R01529. No gene is listed for this step.
14. D-Ribulose 5-phosphate <=> D-Ribulose 1,5-bisphosphate. Reaction R01523. No gene is listed for this step.

[Reaction sequence 6 (genes listed for only part of it)]
1. Acetyl-CoA <=> Pyruvate. Reaction R01196 or R10866. No gene is listed for this step.
2. Pyruvate <=> Phosphoenolpyruvate. ATP + Pyruvate + H2O <=> AMP + Phosphoenolpyruvate + Orthophosphate (R00199, EC 2.7.9.2). Catalysed by pyruvate, water dikinase: JL193_16875.
3. Phosphoenolpyruvate <=> Oxaloacetate. Reaction R00345 (JL193_11480), as in step 1 of reaction sequence 4.
4. Oxaloacetate <=> (S)-Malate. Reaction R00342 (mdh), as in step 2 of reaction sequence 4.
5. (S)-Malate <=> Fumarate. (S)-Malate <=> Fumarate + H2O (R01082, EC 4.2.1.2). Catalysed by fumarate hydratase, class II: fumC (JL193_00295).
6. Fumarate <=> Succinate. Quinone + Succinate <=> Hydroquinone + Fumarate (R02164, EC 1.3.5.1). Catalysed by succinate dehydrogenase flavoprotein subunit: JL193_08610; succinate dehydrogenase iron-sulfur subunit: JL193_08595; succinate dehydrogenase cytochrome b subunit: JL193_08615.
7. Succinate <=> Succinyl-CoA. ATP + Succinate + CoA <=> ADP + Orthophosphate + Succinyl-CoA (R00405, EC 6.2.1.5). Catalysed by succinyl-CoA synthetase alpha subunit: sucD (JL193_16665); succinyl-CoA synthetase beta subunit: sucC (JL193_04140).
8. Succinyl-CoA <=> 2-Oxoglutarate. Reaction R01197. No gene is listed for this step.
9. 2-Oxoglutarate <=> Isocitrate. Isocitrate + NADP+ <=> 2-Oxoglutarate + CO2 + NADPH + H+ (R00267, EC 1.1.1.42). Catalysed by isocitrate dehydrogenase: JL193_16925.
10. Isocitrate <=> cis-Aconitate. Isocitrate <=> cis-Aconitate + H2O (R01900, EC 4.2.1.3). Catalysed by aconitate hydratase: JL193_00670.
11. cis-Aconitate <=> Citrate. Citrate <=> cis-Aconitate + H2O (R01325, EC 4.2.1.3). Catalysed by aconitate hydratase: JL193_00670.
12. Citrate <=> (3S)-Citryl-CoA. Reaction R01322. No gene is listed for this step.
13. (3S)-Citryl-CoA <=> Oxaloacetate + Acetyl-CoA. Reaction R00354. No gene is listed for this step.

[Reaction sequence 7 (genes listed for only part of it)]
1. beta-D-Glucose 6-phosphate <=> D-Glucono-1,5-lactone 6-phosphate. Reaction R02736 or R10907. No gene is listed for this step.
2. D-Glucono-1,5-lactone 6-phosphate <=> 6-Phospho-D-gluconate. D-Glucono-1,5-lactone 6-phosphate + H2O <=> 6-Phospho-D-gluconate (R02035, EC 3.1.1.31). Catalysed by 6-phosphogluconolactonase: JL193_13790.
3. 6-Phospho-D-gluconate <=> D-Ribulose 5-phosphate. Reaction R01528 or R10221. No gene is listed for this step.
4. D-Ribulose 5-phosphate <=> D-Xylulose 5-phosphate. Reaction R01529. No gene is listed for this step.
5. From the product of step 3: D-Ribulose 5-phosphate <=> D-Ribose 5-phosphate. Reaction R01056 (rpiB), as in step 12 of reaction sequence 5.
6. D-Ribose 5-phosphate + D-Xylulose 5-phosphate <=> Sedoheptulose 7-phosphate + D-Glyceraldehyde 3-phosphate. Reaction R01641 (JL193_00540, JL193_00760), as in step 11 of reaction sequence 5.
7. Sedoheptulose 7-phosphate + D-Glyceraldehyde 3-phosphate <=> D-Erythrose 4-phosphate + D-Fructose 6-phosphate. Reaction R08575 (fsa), as in step 9 of reaction sequence 5.
8. D-Erythrose 4-phosphate + D-Xylulose 5-phosphate <=> D-Fructose 6-phosphate + D-Glyceraldehyde 3-phosphate. Reaction R01067 (JL193_00540, JL193_00760), as in step 7 of reaction sequence 5.
9. D-Fructose 6-phosphate <=> alpha-D-Glucose 6-phosphate. alpha-D-Glucose 6-phosphate <=> D-Fructose 6-phosphate (R13199, EC 5.3.1.9). Catalysed by glucose-6-phosphate isomerase: pgi (JL193_07455).
10. alpha-D-Glucose 6-phosphate <=> beta-D-Glucose 6-phosphate (R02739, EC 5.3.1.9). Catalysed by glucose-6-phosphate isomerase: pgi.

[Further reactions]
  Acetyl-CoA <=> Malonyl-CoA. ATP + Acetyl-CoA + HCO3- <=> ADP + Orthophosphate + Malonyl-CoA (R00742, EC 6.4.1.2). Catalysed by acetyl-CoA carboxylase, biotin carboxylase subunit: accC (JL193_05630); acetyl-CoA carboxylase carboxyl transferase subunit alpha: JL193_14700; acetyl-CoA carboxylase carboxyl transferase subunit beta: accD (JL193_12035); acetyl-CoA carboxylase biotin carboxyl carrier protein: accB (JL193_05635).
  (S)-Methylmalonyl-CoA <=> (R)-Methylmalonyl-CoA. (R)-Methylmalonyl-CoA <=> (S)-Methylmalonyl-CoA (R02765, EC 5.1.99.1). Catalysed by methylmalonyl-CoA/ethylmalonyl-CoA epimerase: mce (JL193_11065).
  (R)-Methylmalonyl-CoA <=> Succinyl-CoA (R00833, EC 5.4.99.2). Catalysed by methylmalonyl-CoA mutase: scpA (JL193_04635), JL193_04645.
  (S)-3-Hydroxybutanoyl-CoA <=> Acetoacetyl-CoA. (S)-3-Hydroxybutanoyl-CoA + NAD+ <=> Acetoacetyl-CoA + NADH + H+ (R01975, EC 1.1.1.35). Catalysed by 3-hydroxyacyl-CoA dehydrogenase: JL193_03435.
  Acetoacetyl-CoA <=> Acetyl-CoA. 2 Acetyl-CoA <=> CoA + Acetoacetyl-CoA (R00238, EC 2.3.1.16, 2.3.1.9). Catalysed by acetyl-CoA C-acetyltransferase: JL193_04075; acetyl-CoA acyltransferase: JL193_03445.
  2-Hydroxymuconate semialdehyde <=> 2-Hydroxymuconate. 2-Hydroxymuconate semialdehyde + NAD+ + H2O <=> 2-Hydroxymuconate + NADH + H+ (R02762, EC 1.2.1.85). Catalysed by aminomuconate-semialdehyde/2-hydroxymuconate-6-semialdehyde dehydrogenase: JL193_14270.
  2-Hydroxy-5-methyl-cis,cis-muconic semialdehyde <=> 2-Hydroxy-5-methyl-cis,cis-muconate. 2-Hydroxy-5-methyl-cis,cis-muconic semialdehyde + NAD+ + H2O <=> 2-Hydroxy-5-methyl-cis,cis-muconate + NADH + H+ (R05353, EC 1.2.1.85). Catalysed by aminomuconate-semialdehyde/2-hydroxymuconate-6-semialdehyde dehydrogenase: JL193_14270.
  (2S)-Ethylmalonyl-CoA <=> (2R)-Ethylmalonyl-CoA (R09979, EC 5.1.99.1). Catalysed by methylmalonyl-CoA/ethylmalonyl-CoA epimerase: mce.
  Oxaloacetate + Acetyl-CoA <=> Citrate. Citrate + CoA <=> Acetyl-CoA + H2O + Oxaloacetate (R00351, EC 2.3.3.1). Catalysed by citrate synthase: JL193_12795.
  Isocitrate <=> Oxalosuccinate. Isocitrate + NADP+ <=> Oxalosuccinate + NADPH + H+ (R01899, EC 1.1.1.42). Catalysed by isocitrate dehydrogenase: JL193_16925.
  Oxalosuccinate <=> 2-Oxoglutarate. Oxalosuccinate <=> 2-Oxoglutarate + CO2 (R00268, EC 1.1.1.42). Catalysed by isocitrate dehydrogenase: JL193_16925.
  2-Oxoglutarate <=> L-Glutamate. L-Glutamate + NADP+ + H2O <=> 2-Oxoglutarate + Ammonia + NADPH + H+ (R00248, EC 1.4.1.13, 1.4.1.4). Catalysed by glutamate dehydrogenase (NADP+): gdhA (JL193_09825); glutamate synthase (NADPH) large chain: gltB (JL193_14455); glutamate synthase (NADPH) small chain: JL193_14460.
  5-Oxopentanoate <=> Glutarate. 5-Oxopentanoate + NAD+ + H2O <=> Glutarate + NADH + H+ (R02401, EC 1.2.1.20). Catalysed by succinate-semialdehyde dehydrogenase / glutarate-semialdehyde dehydrogenase: JL193_00885.
  Glutaryl-CoA <=> Crotonoyl-CoA. Glutaryl-CoA + Electron-transferring flavoprotein <=> Crotonoyl-CoA + Reduced electron-transferring flavoprotein + CO2 (R02488, EC 1.3.8.6). Catalysed by glutaryl-CoA dehydrogenase: JL193_08465.
  L-Lysine <=> D-Lysine (R00460, EC 5.1.1.10). Catalysed by amino-acid racemase: JL193_01860.
  L-2-Aminoadipate 6-semialdehyde <=> L-2-Aminoadipate (R13037). Catalysed by L-aminoadipate-semialdehyde dehydrogenase: JL193_10245.
  Glycine <=> L-Serine. 5,10-Methylenetetrahydrofolate + Glycine + H2O <=> Tetrahydrofolate + L-Serine (R00945, EC 2.1.2.1). Catalysed by glycine hydroxymethyltransferase: JL193_00845.
  2-Phospho-D-glycerate <=> Phosphoenolpyruvate. 2-Phospho-D-glycerate <=> Phosphoenolpyruvate + H2O (R00658, EC 4.2.1.11). Catalysed by enolase 1/2/3: eno (JL193_12790).
  Phenylacetyl-CoA <=> 2-(1,2-Epoxy-1,2-dihydrophenyl)acetyl-CoA. Phenylacetyl-CoA + Oxygen + NADPH + H+ <=> 2-(1,2-Epoxy-1,2-dihydrophenyl)acetyl-CoA + H2O + NADP+ (R09838, EC 1.14.13.149). Catalysed by ring-1,2-phenylacetyl-CoA epoxidase subunit PaaE: JL193_07915.
  (3S)-3-Hydroxyadipyl-CoA <=> 3-Oxoadipyl-CoA. (3S)-3-Hydroxyadipyl-CoA + NAD+ <=> 3-Oxoadipyl-CoA + NADH + H+ (R06941, EC 1.1.1.157). Catalysed by 3-hydroxybutyryl-CoA dehydrogenase: JL193_02805.
  3-Oxoadipyl-CoA <=> Succinyl-CoA. Succinyl-CoA + Acetyl-CoA <=> CoA + 3-Oxoadipyl-CoA (R00829, EC 2.3.1.16). Catalysed by acetyl-CoA acyltransferase: JL193_03445.
  Coenzyme M 7-mercaptoheptanoylthreonine-phosphate heterodisulfide <=> Coenzyme B + Coenzyme M. Coenzyme M 7-mercaptoheptanoylthreonine-phosphate heterodisulfide + Dihydromethanophenazine <=> Coenzyme B + Coenzyme M + Methanophenazine (R04540, EC 1.8.98.1). Catalysed by heterodisulfide reductase subunit D: JL193_15005.
  Acetate <=> Acetyl-CoA. ATP + Acetate + CoA <=> AMP + Diphosphate + Acetyl-CoA (R00235, EC 6.2.1.1). Catalysed by acetyl-CoA synthetase: acs (JL193_01805), acs (JL193_06870).
  Formate + Tetrahydrofolate <=> 10-Formyltetrahydrofolate. Tetrahydrofolate + Formate + ATP <=> ADP + Orthophosphate + 10-Formyltetrahydrofolate (R00943, EC 6.3.4.3). Catalysed by formate--tetrahydrofolate ligase: JL193_04855.
  10-Formyltetrahydrofolate <=> 5,10-Methenyltetrahydrofolate. 5,10-Methenyltetrahydrofolate + H2O <=> 10-Formyltetrahydrofolate + H+ (R01655, EC 3.5.4.9). Catalysed by methylenetetrahydrofolate dehydrogenase (NADP+) / methenyltetrahydrofolate cyclohydrolase: folD (JL193_00490).
  5,10-Methenyltetrahydrofolate <=> 5,10-Methylenetetrahydrofolate. 5,10-Methylenetetrahydrofolate + NADP+ <=> 5,10-Methenyltetrahydrofolate + NADPH (R01220, EC 1.5.1.5). Catalysed by methylenetetrahydrofolate dehydrogenase (NADP+) / methenyltetrahydrofolate cyclohydrolase: folD.
  5,10-Methylenetetrahydrofolate <=> 5-Methyltetrahydrofolate. 5-Methyltetrahydrofolate + NAD+ <=> 5,10-Methylenetetrahydrofolate + NADH + H+ (R07168, EC 1.5.1.54). Catalysed by methylenetetrahydrofolate reductase (NADH): metF (JL193_12300).
  (2R)-3-Sulfolactate <=> 3-Sulfopyruvate. (2R)-3-Sulfolactate + NAD+ <=> 3-Sulfopyruvate + NADH + H+ (R07136, EC 1.1.1.37). Catalysed by malate dehydrogenase: mdh.
  L-Aspartate <=> 4-Phospho-L-aspartate. ATP + L-Aspartate <=> ADP + 4-Phospho-L-aspartate (R00480, EC 2.7.2.4). Catalysed by aspartate kinase: JL193_05525; bifunctional aspartokinase / homoserine dehydrogenase 1: thrA (JL193_06675), thrA (JL193_12210).
  4-Phospho-L-aspartate <=> L-Aspartate 4-semialdehyde. L-Aspartate 4-semialdehyde + Orthophosphate + NADP+ <=> 4-Phospho-L-aspartate + NADPH + H+ (R02291, EC 1.2.1.11). Catalysed by aspartate-semialdehyde dehydrogenase: JL193_07910.
  D-Fructose 6-phosphate <=> D-Fructose 1,6-bisphosphate. ATP + D-Fructose 6-phosphate <=> ADP + D-Fructose 1,6-bisphosphate (R00756, EC 2.7.1.11). Catalysed by 6-phosphofructokinase 1: pfkA (JL193_14970).
  Oxaloacetate <=> Phosphoenolpyruvate. ATP + Oxaloacetate <=> ADP + Phosphoenolpyruvate + CO2 (R00341, EC 4.1.1.49). Catalysed by phosphoenolpyruvate carboxykinase (ATP): pckA (JL193_06770).
  (S)-Malate <=> Pyruvate + CO2. (S)-Malate + NADP+ <=> Pyruvate + CO2 + NADPH + H+ (R00216, EC 1.1.1.40). Catalysed by malate dehydrogenase (oxaloacetate-decarboxylating)(NADP+): JL193_10670.
  Sulfate <=> Adenylyl sulfate. ATP + Sulfate <=> Diphosphate + Adenylyl sulfate (R00529, EC 2.7.7.4). Catalysed by sulfate adenylyltransferase subunit 1: JL193_12240; sulfate adenylyltransferase subunit 2: cysD (JL193_12235).
  3'-Phosphoadenylyl sulfate <=> Sulfite. Thioredoxin + 3'-Phosphoadenylyl sulfate <=> Thioredoxin disulfide + Sulfite + Adenosine 3',5'-bisphosphate (R02021, EC 1.8.4.8). Catalysed by phosphoadenosine phosphosulfate reductase: JL193_12230.
  Sulfite <=> Hydrogen sulfide. Hydrogen sulfide + 3 NADP+ + 3 H2O <=> Sulfite + 3 NADPH + 3 H+ (R00858, EC 1.8.1.2). Catalysed by sulfite reductase (NADPH) flavoprotein alpha-component: JL193_03640.
  Nitrite <=> Ammonia. Ammonia + 2 H2O + 6 Oxidized ferredoxin <=> Nitrite + 6 Reduced ferredoxin + 6 H+ (R00790, EC 1.7.7.1). Catalysed by ferredoxin-nitrite reductase: JL193_12245.
  Fumarate + Acetoacetate <=> 4-Fumarylacetoacetate. Acetoacetate + Fumarate <=> 4-Fumarylacetoacetate + H2O (R01364, EC 3.7.1.2). Catalysed by fumarylacetoacetase: fahA (JL193_00850).
  Pyruvate <=> Phosphoenolpyruvate. ATP + Pyruvate <=> ADP + Phosphoenolpyruvate (R00200, EC 2.7.1.40). Catalysed by pyruvate kinase: pyk (JL193_10130).
  Pyruvate <=> Acetyl-CoA. Pyruvate + CoA + NAD+ <=> Acetyl-CoA + CO2 + NADH + H+ (R00209, EC 1.2.1.104). Catalysed by pyruvate dehydrogenase E1 component subunit alpha: pdhA (JL193_02690); pyruvate dehydrogenase E1 component subunit beta: JL193_12130; dihydrolipoyl dehydrogenase: lpdA (JL193_11665), lpdA (JL193_15685); pyruvate dehydrogenase E2 component (dihydrolipoyllysine-residue acetyltransferase): JL193_02695.
  Succinate semialdehyde <=> Succinate. Succinate semialdehyde + NAD+ + H2O <=> Succinate + NADH + H+ (R00713, EC 1.2.1.16). Catalysed by succinate-semialdehyde dehydrogenase / glutarate-semialdehyde dehydrogenase: JL193_00885.
  Succinate semialdehyde <=> Succinate. Succinate semialdehyde + NADP+ + H2O <=> Succinate + NADPH + H+ (R00714, EC 1.2.1.16, 1.2.1.79). Catalysed by succinate-semialdehyde dehydrogenase / glutarate-semialdehyde dehydrogenase: JL193_00885.
  (S)-3-Hydroxybutanoyl-CoA <=> Acetoacetyl-CoA. (S)-3-Hydroxybutanoyl-CoA + NADP+ <=> Acetoacetyl-CoA + NADPH + H+ (R01976, EC 1.1.1.157). Catalysed by 3-hydroxybutyryl-CoA dehydrogenase: JL193_02805.
  L-Glutamate <=> L-Glutamine. 2 L-Glutamate + NADP+ <=> L-Glutamine + 2-Oxoglutarate + NADPH + H+ (R00114, EC 1.4.1.13). Catalysed by glutamate synthase (NADPH) large chain: gltB; glutamate synthase (NADPH) small chain: JL193_14460.
  2-Oxoglutarate <=> Succinyl-CoA. 2-Oxoglutarate + CoA + NAD+ <=> Succinyl-CoA + CO2 + NADH + H+ (R08549, EC 1.2.1.105). Catalysed by 2-oxoglutarate dehydrogenase E1 component: JL193_11950; dihydrolipoyl dehydrogenase: lpdA; 2-oxoglutarate dehydrogenase E2 component (dihydrolipoamide succinyltransferase): JL193_02705, odhB (JL193_11945).
  L-Glutamate <=> L-Glutamyl-tRNA(Glu). tRNA(Glu) + L-Glutamate + ATP <=> L-Glutamyl-tRNA(Glu) + Diphosphate + AMP (R05578, EC 6.1.1.17). Catalysed by glutamyl-tRNA synthetase: JL193_09175.
  L-Glutamyl-tRNA(Glu) <=> (S)-4-Amino-5-oxopentanoate. L-Glutamyl-tRNA(Glu) + NADPH + H+ <=> (S)-4-Amino-5-oxopentanoate + tRNA(Glu) + NADP+ (R04109, EC 1.2.1.70). Catalysed by glutamyl-tRNA reductase: hemA (JL193_15895).
  (S)-4-Amino-5-oxopentanoate <=> 5-Aminolevulinate. 5-Aminolevulinate <=> (S)-4-Amino-5-oxopentanoate (R02272, EC 5.4.3.8). Catalysed by glutamate-1-semialdehyde 2,1-aminomutase: hemL (JL193_15920).
  5-Aminolevulinate <=> Porphobilinogen. 2 5-Aminolevulinate <=> Porphobilinogen + 2 H2O (R00036, EC 4.2.1.24). Catalysed by porphobilinogen synthase: hemB (JL193_15915).
  Porphobilinogen <=> Hydroxymethylbilane. 4 Porphobilinogen + H2O <=> Hydroxymethylbilane + 4 Ammonia (R00084, EC 2.5.1.61). Catalysed by hydroxymethylbilane synthase: hemC (JL193_15900).
  Hydroxymethylbilane <=> Uroporphyrinogen III. Hydroxymethylbilane <=> Uroporphyrinogen III + H2O (R03165, EC 4.2.1.75). Catalysed by uroporphyrinogen-III synthase: JL193_10345.
  Uroporphyrinogen III <=> Precorrin 2. 2 S-Adenosyl-L-methionine + Uroporphyrinogen III <=> 2 S-Adenosyl-L-homocysteine + Precorrin 2 (R03194, EC 2.1.1.107). Catalysed by uroporphyrin-III C-methyltransferase: cobA (JL193_12250).
  3-Phospho-D-glycerate <=> 3-Phosphonooxypyruvate. 3-Phospho-D-glycerate + NAD+ <=> 3-Phosphonooxypyruvate + NADH + H+ (R01513, EC 1.1.1.95). Catalysed by D-3-phosphoglycerate dehydrogenase / 2-oxoglutarate reductase: JL193_00950, JL193_09110, serA (JL193_14230).
  D-Glyceraldehyde 3-phosphate <=> 3-Phospho-D-glycerate. D-Glyceraldehyde 3-phosphate + NADP+ + H2O <=> 3-Phospho-D-glycerate + NADPH + H+ (R01058, EC 1.2.1.9). Catalysed by glyceraldehyde-3-phosphate dehydrogenase (NADP+): JL193_06625.
  D-Ribose 5-phosphate <=> 5-Phospho-alpha-D-ribose 1-diphosphate. ATP + D-Ribose 5-phosphate <=> AMP + 5-Phospho-alpha-D-ribose 1-diphosphate (R01049, EC 2.7.6.1). Catalysed by ribose-phosphate pyrophosphokinase: JL193_07875, JL193_14055.
  L-Serine <=> O-Acetyl-L-serine. L-Serine + Acetyl-CoA <=> O-Acetyl-L-serine + CoA (R00586, EC 2.3.1.30). Catalysed by serine O-acetyltransferase: JL193_12270, JL193_16100.
  L-Serine <=> 5,10-Methylenetetrahydromethanopterin. L-Serine + 5,6,7,8-Tetrahydromethanopterin <=> 5,10-Methylenetetrahydromethanopterin + Glycine + H2O (R09099, EC 2.1.2.1). Catalysed by glycine hydroxymethyltransferase: JL193_00845.
  2-Phospho-D-glycerate <=> 3-Phospho-D-glycerate (R01518, EC 5.4.2.12). Catalysed by 2,3-bisphosphoglycerate-independent phosphoglycerate mutase: JL193_11135.
  alpha-D-Glucose 6-phosphate <=> beta-D-Fructose 6-phosphate (R02740, EC 5.3.1.9). Catalysed by glucose-6-phosphate isomerase: pgi.
  Homogentisate <=> 4-Maleylacetoacetate. Homogentisate + Oxygen <=> 4-Maleylacetoacetate (R02519, EC 1.13.11.5). Catalysed by homogentisate 1,2-dioxygenase: JL193_07480.
  3-Hydroxypimeloyl-CoA <=> 3-Oxopimeloyl-CoA. 3-Hydroxypimeloyl-CoA + NAD+ <=> 3-Oxopimeloyl-CoA + NADH + H+ (R05305, EC 1.1.1.35). Catalysed by 3-hydroxyacyl-CoA dehydrogenase: JL193_03435.
  3-Oxopimeloyl-CoA <=> Glutaryl-CoA. 3-Oxopimeloyl-CoA + CoA <=> Glutaryl-CoA + Acetyl-CoA (R05586, EC 2.3.1.16). Catalysed by acetyl-CoA acyltransferase: JL193_03445.
  Ammonia <=> L-Glutamine. ATP + L-Glutamate + Ammonia <=> ADP + Orthophosphate + L-Glutamine (R00253, EC 6.3.1.2). Catalysed by glutamine synthetase: JL193_15370, JL193_15375.
  Acrylic acid <=> Acrylamide. Acrylic acid + Ammonia <=> Acrylamide + H2O (R05551, EC 3.5.1.4). Catalysed by amidase: JL193_15640.
  3'-Phosphoadenylyl sulfate <=> Adenylyl sulfate. 3'-Phosphoadenylyl sulfate + H2O <=> Adenylyl sulfate + Orthophosphate (R00508, EC 3.1.3.7). Catalysed by bifunctional oligoribonuclease and PAP phosphatase NrnA: JL193_02605.
  O-Succinyl-L-homoserine + Hydrogen sulfide <=> L-Homocysteine + Succinate (R01288, EC 2.5.1.-). Catalysed by O-succinylhomoserine sulfhydrylase: JL193_12215.
  Thiosulfate <=> Sulfite. Thiosulfate + Cyanide ion <=> Sulfite + Thiocyanate (R01931, EC 2.8.1.1). Catalysed by thiosulfate/3-mercaptopyruvate sulfurtransferase: JL193_00820; thiosulfate sulfurtransferase: JL193_11150.
  UDP-glucose <=> UDP-glucuronate. UDP-glucose + H2O + 2 NAD+ <=> UDP-glucuronate + 2 NADH + 2 H+ (R00286, EC 1.1.1.22). Catalysed by UDPglucose 6-dehydrogenase: JL193_14495.
  D-Fructose 1-phosphate <=> Glycerone phosphate. D-Fructose 1-phosphate <=> Glycerone phosphate + D-Glyceraldehyde (R02568, EC 4.1.2.13). Catalysed by fructose-bisphosphate aldolase, class II: fbaA.
  D-Glucose 1-phosphate <=> alpha-D-Glucose. D-Glucose 1-phosphate + H2O <=> alpha-D-Glucose + Orthophosphate (R00947, EC 3.1.3.10). Catalysed by glucose-1-phosphatase: JL193_17000.
  alpha-D-Glucose <=> beta-D-Glucose (R01602, EC 5.1.3.3). Catalysed by aldose 1-epimerase: JL193_12375.
  beta-D-Glucose <=> beta-D-Glucose 6-phosphate. Polyphosphate + beta-D-Glucose <=> Polyphosphate + beta-D-Glucose 6-phosphate (R02187, EC 2.7.1.63). Catalysed by polyphosphate glucokinase: JL193_00720.
  alpha-D-Glucose <=> alpha-D-Glucose 6-phosphate. Polyphosphate + alpha-D-Glucose <=> Polyphosphate + alpha-D-Glucose 6-phosphate (R02189, EC 2.7.1.63). Catalysed by polyphosphate glucokinase: JL193_00720.
  D-Glucose 1-phosphate <=> alpha-D-Glucose 6-phosphate (R00959, EC 5.4.2.2). Catalysed by phosphoglucomutase: JL193_15555.
  Butanoyl-CoA <=> Crotonoyl-CoA. Butanoyl-CoA + NAD+ <=> Crotonoyl-CoA + NADH + H+ (R01171, EC 1.3.1.44). Catalysed by enoyl-[acyl-carrier protein] reductase / trans-2-enoyl-CoA reductase (NAD+): JL193_00060.
  D-Glucuronate <=> D-Fructuronate (R01482, EC 5.3.1.12). Catalysed by glucuronate isomerase: uxaC.
  Pyridoxamine <=> Pyridoxal. Pyridoxamine + H2O + Oxygen <=> Pyridoxal + Ammonia + Hydrogen peroxide (R01710, EC 1.4.3.5). Catalysed by pyridoxamine 5'-phosphate oxidase: pdxH (JL193_15850).
  Pyridoxine <=> Pyridoxal. Pyridoxine + Oxygen <=> Pyridoxal + Hydrogen peroxide (R01711, EC 1.4.3.5). Catalysed by pyridoxamine 5'-phosphate oxidase: pdxH.
  L-Homoserine <=> O-Phospho-L-homoserine. ATP + L-Homoserine <=> ADP + O-Phospho-L-homoserine (R01771, EC 2.7.1.39). Catalysed by homoserine kinase: JL193_06680.
  O-Phospho-L-homoserine <=> L-Threonine. O-Phospho-L-homoserine + H2O <=> L-Threonine + Orthophosphate (R01466, EC 4.2.3.1). Catalysed by threonine synthase: thrC (JL193_06685).
  L-Threonine <=> Glycine. L-Threonine <=> Glycine + Acetaldehyde (R00751, EC 4.1.2.48). Catalysed by threonine aldolase: JL193_00330.
  L-Homoserine <=> L-Aspartate 4-semialdehyde. L-Homoserine + NAD+ <=> L-Aspartate 4-semialdehyde + NADH + H+ (R01773, EC 1.1.1.3). Catalysed by bifunctional aspartokinase / homoserine dehydrogenase 1: thrA.
  L-Homoserine <=> L-Aspartate 4-semialdehyde. L-Homoserine + NADP+ <=> L-Aspartate 4-semialdehyde + NADPH + H+ (R01775, EC 1.1.1.3). Catalysed by bifunctional aspartokinase / homoserine dehydrogenase 1: thrA.
  2,4-Diketo-3-deoxy-L-fuconate <=> (S)-Lactate. 2,4-Diketo-3-deoxy-L-fuconate + H2O <=> (S)-Lactate + Pyruvate (R10691, EC 3.7.1.26). Catalysed by 2,4-didehydro-3-deoxy-L-rhamnonate hydrolase: JL193_04245.
  LL-2,6-Diaminoheptanedioate <=> meso-2,6-Diaminoheptanedioate (R02735, EC 5.1.1.7). Catalysed by diaminopimelate epimerase: JL193_01975.
  meso-2,6-Diaminoheptanedioate <=> L-Lysine. meso-2,6-Diaminoheptanedioate <=> L-Lysine + CO2 (R00451, EC 4.1.1.20). Catalysed by diaminopimelate decarboxylase: lysA (JL193_16415).
  D-Allose 6-phosphate <=> D-Allulose 6-phosphate (R09030, EC 5.3.1.6). Catalysed by ribose 5-phosphate isomerase B: rpiB.
  3-Hydroxy-3-(4-methylpent-3-en-1-yl)glutaryl-CoA <=> 7-Methyl-3-oxo-6-octenoyl-CoA. 3-Hydroxy-3-(4-methylpent-3-en-1-yl)glutaryl-CoA <=> 7-Methyl-3-oxo-6-octenoyl-CoA + Acetate (R08090, EC 4.1.3.4). Catalysed by hydroxymethylglutaryl-CoA lyase: JL193_02525.
  7-Methyl-3-oxo-6-octenoyl-CoA <=> 5-Methylhex-4-enoyl-CoA + Acetyl-CoA. 7-Methyl-3-oxo-6-octenoyl-CoA + CoA <=> 5-Methylhex-4-enoyl-CoA + Acetyl-CoA (R08091, EC 2.3.1.16). Catalysed by acetyl-CoA acyltransferase: JL193_03445.
  5-Methyl-3-oxo-4-hexenoyl-CoA <=> 3-Methylcrotonyl-CoA. 5-Methyl-3-oxo-4-hexenoyl-CoA + CoA <=> 3-Methylcrotonyl-CoA + Acetyl-CoA (R08095, EC 2.3.1.16). Catalysed by acetyl-CoA acyltransferase: JL193_03445.
  O-Phospho-L-serine <=> 3-Phosphonooxypyruvate. O-Phospho-L-serine + 2-Oxoglutarate <=> 3-Phosphonooxypyruvate + L-Glutamate (R04173, EC 2.6.1.52). Catalysed by phosphoserine aminotransferase: serC (JL193_00955).
  2,3,4,5-Tetrahydrodipicolinate <=> (2S,4S)-4-Hydroxy-2,3,4,5-tetrahydrodipicolinate. 2,3,4,5-Tetrahydrodipicolinate + NAD+ + H2O <=> (2S,4S)-4-Hydroxy-2,3,4,5-tetrahydrodipicolinate + NADH + H+ (R04198, EC 1.17.1.8). Catalysed by 4-hydroxy-tetrahydrodipicolinate reductase: dapB (JL193_14005).
  2,3,4,5-Tetrahydrodipicolinate <=> (2S,4S)-4-Hydroxy-2,3,4,5-tetrahydrodipicolinate. 2,3,4,5-Tetrahydrodipicolinate + NADP+ + H2O <=> (2S,4S)-4-Hydroxy-2,3,4,5-tetrahydrodipicolinate + NADPH + H+ (R04199, EC 1.17.1.8). Catalysed by 4-hydroxy-tetrahydrodipicolinate reductase: dapB.
  2,3,4,5-Tetrahydrodipicolinate <=> N-Succinyl-2-L-amino-6-oxoheptanedioate. Succinyl-CoA + 2,3,4,5-Tetrahydrodipicolinate + H2O <=> CoA + N-Succinyl-2-L-amino-6-oxoheptanedioate (R04365, EC 2.3.1.117). Catalysed by 2,3,4,5-tetrahydropyridine-2,6-dicarboxylate N-succinyltransferase: JL193_15520.
  N-Succinyl-LL-2,6-diaminoheptanedioate <=> N-Succinyl-2-L-amino-6-oxoheptanedioate. N-Succinyl-LL-2,6-diaminoheptanedioate + 2-Oxoglutarate <=> N-Succinyl-2-L-amino-6-oxoheptanedioate + L-Glutamate (R04475, EC 2.6.1.17). Catalysed by acetylornithine/N-succinyldiaminopimelate aminotransferase: JL193_00400, JL193_00685.
  Benzoylacetyl-CoA <=> Benzoyl-CoA. Benzoylacetyl-CoA + CoA <=> Benzoyl-CoA + Acetyl-CoA (R05506, EC 2.3.1.16). Catalysed by acetyl-CoA acyltransferase: JL193_03445.
  D-Mannonate <=> 2-Dehydro-3-deoxy-D-gluconate. D-Mannonate <=> 2-Dehydro-3-deoxy-D-gluconate + H2O (R05606, EC 4.2.1.8). Catalysed by mannonate dehydratase: uxuA (JL193_04030).
  2-Phenylacetamide <=> Phenylacetic acid. 2-Phenylacetamide + H2O <=> Phenylacetic acid + Ammonia (R02540, EC 3.5.1.4). Catalysed by amidase: JL193_15640.
  Phenylacetonitrile <=> Phenylacetic acid. Phenylacetonitrile + 2 H2O <=> Phenylacetic acid + Ammonia (R07855, EC 3.5.5.1). Catalysed by nitrilase: JL193_06215.
  Benzonitrile <=> Benzoate. Benzonitrile + 2 H2O <=> Benzoate + Ammonia (R05591, EC 3.5.5.1). Catalysed by nitrilase: JL193_06215.
  Benzamide <=> Benzoate. Benzamide + H2O <=> Benzoate + Ammonia (R05590, EC 3.5.1.4). Catalysed by amidase: JL193_15640.
  Trinitrotoluene <=> 4-Hydroxylamino-2,6-dinitrotoluene. Trinitrotoluene + 2 NADPH + 2 H+ <=> 4-Hydroxylamino-2,6-dinitrotoluene + 2 NADP+ + H2O (R08014, EC 1.-.-.-). Catalysed by N-ethylmaleimide reductase: JL193_06515.
  Trinitrotoluene <=> 4-Hydroxylamino-2,6-dinitrotoluene. Trinitrotoluene + 2 NADH + 2 H+ <=> 4-Hydroxylamino-2,6-dinitrotoluene + 2 NAD+ + H2O (R08017, EC 1.-.-.-). Catalysed by N-ethylmaleimide reductase: JL193_06515.
  Trinitrotoluene <=> 2-Hydroxylamino-4,6-dinitrotoluene. Trinitrotoluene + 2 NADH + 2 H+ <=> 2-Hydroxylamino-4,6-dinitrotoluene + 2 NAD+ + H2O (R08042, EC 1.-.-.-). Catalysed by N-ethylmaleimide reductase: JL193_06515.
  L-Fucono-1,5-lactone <=> L-Fuconate. L-Fucono-1,5-lactone + H2O <=> L-Fuconate (R10689, EC 3.1.1.120). Catalysed by L-fucono-1,5-lactonase: JL193_04250.
  L-Fuconate <=> 2-Dehydro-3-deoxy-L-fuconate. L-Fuconate <=> 2-Dehydro-3-deoxy-L-fuconate + H2O (R03688, EC 4.2.1.68). Catalysed by L-fuconate dehydratase: JL193_04235.
  beta-L-Fucopyranose <=> L-Fucono-1,5-lactone. beta-L-Fucopyranose + NADP+ <=> L-Fucono-1,5-lactone + NADPH + H+ (R13105, EC 1.1.1.435). Catalysed by L-fucose dehydrogenase: JL193_04255.
  3,24-Dioxocholest-4-en-26-oyl-CoA <=> 3-Oxochol-4-en-24-oyl-CoA. 3,24-Dioxocholest-4-en-26-oyl-CoA + CoA <=> 3-Oxochol-4-en-24-oyl-CoA + Propanoyl-CoA (R13467, EC 2.3.1.16). Catalysed by acetyl-CoA acyltransferase: JL193_03445.
  3,22-Dioxochol-4-en-24-oyl-CoA <=> 3-Oxopregnene-20-carboxyl-CoA. 3,22-Dioxochol-4-en-24-oyl-CoA + CoA <=> 3-Oxopregnene-20-carboxyl-CoA + Acetyl-CoA (R13471, EC 2.3.1.16). Catalysed by acetyl-CoA acyltransferase: JL193_03445.
  3-[(3aS,4S,5R,7aS)-5-Hydroxy-7a-methyl-1-oxooctahydro-1H-inden-4-yl]-3-oxopropanoyl-CoA <=> (3aS,4S,5R,7aS)-5-Hydroxy-7a-methyl-1-oxooctahydro-1H-indene-4-carboxyl-CoA + Acetyl-CoA. 3-[(3aS,4S,5R,7aS)-5-Hydroxy-7a-methyl-1-oxooctahydro-1H-inden-4-yl]-3-oxopropanoyl-CoA + CoA <=> (3aS,4S,5R,7aS)-5-Hydroxy-7a-methyl-1-oxooctahydro-1H-indene-4-carboxyl-CoA + Acetyl-CoA (R13479, EC 2.3.1.16). Catalysed by acetyl-CoA acyltransferase: JL193_03445.
  9-Carboxy-6-methyl-3,7-dioxononanoyl-CoA <=> 7-Carboxy-4-methyl-5-oxoheptanoyl-CoA. 9-Carboxy-6-methyl-3,7-dioxononanoyl-CoA + CoA <=> 7-Carboxy-4-methyl-5-oxoheptanoyl-CoA + Acetyl-CoA (R13483, EC 2.3.1.16). Catalysed by acetyl-CoA acyltransferase: JL193_03445.

This pathway is Microbial metabolism in diverse environments - Polaribacter batillariae.
KEGG pathway pbat01120
Class: Pathway map

[Modules complete in this genome]
  Dissimilatory nitrate reduction, nitrate => ammonia (M00530)
  Galacturonate degradation, bacteria, galacturonate => pyruvate + glyceraldehyde-3P (M00631)
  Phosphate acetyltransferase-acetate kinase pathway, acetyl-CoA => acetate (M00579)
  CAM (Crassulacean acid metabolism), dark (M00168)
